A KEGG organism pathway
Organism: Neisseria meningitidis NZ-05/33 (serogroup B) (Prokaryotes > Bacteria > Betaproteobacteria > Neisseria)
The steps and any description are KEGG's general ones. This genome's genes are matched to them by orthology.

Reactions
L-Glutamate => L-Glutamyl 5-phosphate. ATP + L-Glutamate <=> ADP + L-Glutamyl 5-phosphate (R00239, EC 2.7.2.11). Catalysed by glutamate 5-kinase: proB (NMBNZ0533_1092).
L-Glutamyl 5-phosphate => L-Glutamate 5-semialdehyde. L-Glutamate 5-semialdehyde + Orthophosphate + NADP+ <=> L-Glutamyl 5-phosphate + NADPH + H+ (R03313, EC 1.2.1.41). Catalysed by glutamate-5-semialdehyde dehydrogenase: proA (NMBNZ0533_1091).

Name of this pathway: Carbapenem biosynthesis - Neisseria meningitidis NZ-05/33 (serogroup B)
KEGG pathway nmz00332
Class: Metabolism > Biosynthesis of other secondary metabolites
